Lipid Metabolism in an organism or community that the file does not name
Subsystem of SRR9205690.asm1 (Gibbons-Lab/2021_microbiome_course_data), a genome-scale metabolic model of an organism or community that the file does not name. It holds 7 reactions and 4 genes.
The model file names no subsystems; reactions are grouped by the subsystem or pathway that their identifiers have in BiGG, VMH, KEGG or MetaCyc, so a group may be only a fragment of its pathway.

reaction | equation | compartment | EC | gene rule | PMID
Transport by Glut-5 Transporter into Extracellular Space | D-Glucarate [extracellular space] <=> D-Glucarate [cytosol] | several | - | - | -
Glycerophosphodiester phosphodiesterase (Glycerophosphocholine) | Sn-Glycero-3-phosphocholine + H2O => Choline + Glycerol 3-phosphate + H+ | extracellular space | - | k141_35_55 or k141_68_16 | -
Glycerophosphodiester phosphodiesterase (Glycerophosphoethanolamine) | Glycerophosphoglycerol + H2O => Glycerol 3-phosphate + Glycerol + H+ | extracellular space | - | k141_35_55 or k141_68_16 | -
Glycerophosphodiester phosphodiesterase (Glycerophosphoserine) | Glycerophosphoserine + H2O => Glycerol 3-phosphate + H+ + L-Serine | extracellular space | - | k141_35_55 or k141_68_16 | -
Glycerophosphodiester phosphodiesterase (Glycerophosphoglycerol) | Glycerophosphoglycerol [extracellular space] + H2O [cytosol] => Glycerol 3-phosphate [cytosol] + Glycerol [cytosol] + H+ [cytosol] | several | - | k141_35_55 or k141_68_16 | -
Glycerol kinase (reversible) | ATP + Glycerol => ADP + Glycerol 3-phosphate + H+ | cytosol | - | k141_68_76 | -
NAD diphosphatase, peroxisomal | H2O + NAD+ <=> AMP + NMN + 2 H+ | cytosol | - | k141_53_160 | -

Genes: k141_68_76, k141_35_55, k141_68_16, k141_53_160